Pseudomonas_aeruginosa_H47921_SEED_model (liaochen1988/Source_code_for_Pseudomonas_Metabolomics_Paper): genome-scale metabolic model of Pseudomonas aeruginosa
File PA_H47921_GMM.sbml in the GitHub repository liaochen1988/Source_code_for_Pseudomonas_Metabolomics_Paper.

The model has 1571 reactions, 1682 metabolites and 1003 genes. Metabolites by compartment: cytosol_0 1500, extracellular_0 182.
The model file names no subsystems; reactions are grouped by the subsystem or pathway that their identifiers have in BiGG, VMH, KEGG or MetaCyc, so a group may be only a fragment of its pathway.

Subsystems (reactions, genes):
- Reactions with no subsystem: 427, 320
- Transport: 105, 134
- Exchange and demand reactions: 93, 0
- Purine metabolism: 62, 63
- Pyrimidine metabolism: 44, 40
- Arginine and proline metabolism: 35, 52
- Glycine, serine and threonine metabolism: 32, 59
- Porphyrin and chlorophyll metabolism: 30, 21
- Fatty acid biosynthesis: 23, 16
- Valine, leucine and isoleucine degradation: 22, 34
- Glycolysis / Gluconeogenesis: 22, 39
- Cysteine and methionine metabolism: 21, 30
- Histidine metabolism: 20, 32
- Phenylalanine, tyrosine and tryptophan biosynthesis: 20, 27
- Fatty acid elongation: 19, 19
- Glyoxylate and dicarboxylate metabolism: 19, 34
- Alanine, aspartate and glutamate metabolism: 18, 25
- Lipopolysaccharide biosynthesis: 18, 15
- Pyruvate metabolism: 15, 20
- Propanoate metabolism: 14, 17
- Amino sugar and nucleotide sugar metabolism: 14, 12
- Tyrosine metabolism: 14, 18
- Ubiquinone and other terpenoid-quinone biosynthesis: 14, 17
- Pentose phosphate pathway: 14, 19
- Folate biosynthesis: 13, 13
- Vitamin B6 metabolism: 13, 13
- Pantothenate and CoA biosynthesis: 13, 13
- Terpenoid backbone biosynthesis: 13, 8
- Nicotinate and nicotinamide metabolism: 13, 19
- Lysine degradation: 12, 12
- Benzoate degradation: 10, 14
- Fructose and mannose metabolism: 10, 14
- Citrate cycle (TCA cycle): 10, 14
- Tryptophan metabolism: 10, 9
- Phenylalanine metabolism: 10, 22
- Biosynthesis of unsaturated fatty acids: 10, 1
- One carbon pool by folate: 10, 7
- beta-Alanine metabolism: 9, 29
- Riboflavin metabolism: 9, 10
- Glycerophospholipid metabolism: 9, 13
- Lysine biosynthesis: 9, 4
- Valine, leucine and isoleucine biosynthesis: 8, 7
- Glutathione metabolism: 7, 17
- Peptidoglycan biosynthesis: 7, 5
- Pentose and glucuronate interconversions: 7, 13
- Primary bile acid biosynthesis: 7, 10
- Starch and sucrose metabolism: 7, 6
- Aminobenzoate degradation: 7, 8
- Fatty Acid Degradation: 7, 27
- Retinol metabolism: 7, 9
- Naphthalene degradation: 7, 7
- Streptomycin biosynthesis: 6, 7
- Chlorocyclohexane and chlorobenzene degradation: 6, 5
- Thiamine metabolism: 6, 5
- Inositol phosphate metabolism: 6, 11
- Anthocyanin biosynthesis: 6, 1
- Nitrogen metabolism: 5, 5
- Phenylpropanoid biosynthesis: 5, 2
- Taurine and hypotaurine metabolism: 5, 7
- Carbon fixation in photosynthetic organisms: 5, 6
- Geraniol degradation: 4, 6
- D-Glutamine and D-glutamate metabolism: 4, 4
- Sulfur metabolism: 4, 6
- Isoquinoline alkaloid biosynthesis: 4, 2
- Biotin metabolism: 4, 4
- Glycerolipid metabolism: 4, 19
- Limonene and pinene degradation: 3, 2
- Methane metabolism: 3, 5
- alpha-Linolenic acid metabolism: 3, 5
- Phosphonate and phosphinate metabolism: 3, 4
- Zeatin biosynthesis: 3, 2
- Ascorbate and aldarate metabolism: 3, 4
- Steroid biosynthesis: 3, 2
- Galactose metabolism: 3, 4
- Butanoate metabolism: 3, 8
- Polycyclic aromatic hydrocarbon degradation: 3, 2
- Chloroalkane and chloroalkene degradation: 3, 8
- Drug metabolism - cytochrome P450: 3, 6
- Synthesis and degradation of ketone bodies: 3, 4
- Caprolactam degradation: 2, 2
- glycerol-3-phosphate to cytochrome bo oxidase electron transfer: 2, 2
- L-idonate degradation: 2, 1
- Fluorobenzoate degradation: 2, 1
- Carbon fixation pathways in prokaryotes: 2, 5
- Cyanoamino acid metabolism: 2, 5
- catechol degradation to beta-ketoadipate: 2, 2
- Arachidonic acid metabolism: 2, 3
- Ether lipid metabolism: 2, 1
- D-Arginine and D-ornithine metabolism: 2, 3
- superpathway of chorismate metabolism: 2, 3
- Lipid A-core biosynthesis (E. coli K-12): 2, 1
- adenosylcobalamin biosynthesis II (aerobic): 2, 3
- D-Alanine metabolism: 2, 2
- Toluene degradation: 2, 6
- aerobic respiration I (cytochrome c): 2, 6
- long-chain fatty acid activation: 2, 4
- Drug metabolism - other enzymes: 2, 2
- Biosynthesis of siderophore group nonribosomal peptides: 1, 2
- superpathway of purines degradation in plants: 1, 1
- (aminomethyl)phosphonate degradation: 1, 1
- Sphingolipid metabolism: 1, 1
- kievitone detoxification: 1, 2
- anaerobic aromatic compound degradation (Thauera aromatica): 1, 1
- pyruvate fermentation to opines: 1, 1
- Flavonoid biosynthesis: 1, 2
- Monoterpenoid biosynthesis: 1, 1
- fructan biosynthesis: 1, 2
- Steroid hormone biosynthesis: 1, 1
- glycerol degradation I: 1, 1
- Xylene degradation: 1, 1
- citrate lyase activation: 1, 1
- superpathway of phospholipid biosynthesis I (bacteria): 1, 1
- Clavulanic acid biosynthesis: 1, 1
- acetyl-CoA fermentation to butanoate II: 1, 1
- Bisphenol degradation: 1, 1
- Lipoic acid metabolism: 1, 1
- Indole alkaloid biosynthesis: 1, 2
- superoxide radicals degradation: 1, 2
- choline-O-sulfate degradation: 1, 1
- TCA cycle VII (acetate-producers): 1, 2
- Flavone and flavonol biosynthesis: 1, 2
- rubber biosynthesis: 1, 1
- sophoraflavanone G biosynthesis: 1, 1
- formaldehyde oxidation II (glutathione-dependent): 1, 2
- superpathway of phospholipid biosynthesis II (plants): 1, 1
- ATP biosynthesis: 1, 6
- Stilbenoid, diarylheptanoid and gingerol biosynthesis: 1, 1
- Isoflavonoid biosynthesis: 1, 1
- L-carnitine degradation II: 1, 1
- superpathway of methylglyoxal degradation: 1, 2
- acetoin degradation: 1, 3
- L-carnitine degradation I: 1, 1
- Selenocompound metabolism: 1, 1
- Metabolism of xenobiotics by cytochrome P450: 1, 6
- Glycosphingolipid biosynthesis - ganglio series: 1, 1
- pyruvate fermentation to hexanol (engineered): 1, 2
- L-lysine biosynthesis V: 1, 1
- L-valine degradation I: 1, 1
- Sesquiterpenoid and triterpenoid biosynthesis: 1, 1
- Atrazine degradation: 1, 2
- superpathway of cytosolic glycolysis (plants), pyruvate dehydrogenase and TCA cycle: 1, 4
- Styrene degradation: 1, 3
- Polyketide sugar unit biosynthesis: 1, 2
- L-cysteine degradation III: 1, 1
- pentose phosphate pathway (oxidative branch) I: 1, 2
- beta-alanine biosynthesis II: 1, 1
- 2'-deoxymugineic acid phytosiderophore biosynthesis: 1, 1
- superpathway of (Kdo)2-lipid A biosynthesis: 1, 0
- L-lysine biosynthesis I: 1, 0
- superpathway of branched chain amino acid biosynthesis: 1, 0

Biomass reaction GramNegativeBiomass auto biomass: 0.00309647 Mg + 0.00309647 Sulfate + 0.010648 Stearoylcardiolipin (B. subtilis) + 0.50987 Glycine + 0.0792636 L-Histidine + 0.010648 Isoheptadecanoylcardiolipin (B. subtilis) + RNA transcription + 0.00309647 Riboflavin + 0.00309647 Ubiquinone-8 + 0.127801 L-Methionine + 0.241799 L-Isoleucine + 0.00309647 ACP + 0.00309647 fe3 + 0.00309647 NADP + 0.00309647 2-Demethylmenaquinone 8 + Protein biosynthesis + 0.0250106 core oligosaccharide lipid A + 0.00309647 NAD + DNA replication + 0.00309647 GSH + 0.184355 L-Proline + 0.00309647 Siroheme + 0.179456 L-Serine + 0.00309647 Zn2+ + 0.427934 L-Alanine + 0.211073 L-Threonine + 40.1102 ATP + 0.200831 L-Aspartate + 0.0472019 L-Tryptophan + 0.010648 Diisoheptadecanoylphosphatidylglycerol + 0.120677 L-Tyrosine + 0.154519 L-Phenylalanine + 0.0250106 Peptidoglycan polymer (n subunits) + 0.200831 L-Asparagine + 0.00309647 CoA + 0.00309647 Putrescine + 35.5403 H2O + 0.00309647 10-Formyltetrahydrofolate + 0.021167 dCTP + 0.0761465 L-Cysteine + 0.0841036 CTP + 0.021167 dGTP + 0.010869 dATP + 0.00309647 Pyridoxal phosphate + 0.00309647 Cu2+ + 0.010648 phosphatidylethanolamine dioctadecanoyl + 0.00309647 5-Methyltetrahydrofolate + 0.00309647 K+ + 0.010648 Dianteisoheptadecanoylphosphatidylethanolamine + 0.00309647 Mn2+ + 0.00309647 S-Adenosyl-L-methionine + 0.285438 L-Lysine + 0.00309647 Heme + 0.00309647 Cl- + 0.00309647 FAD + 0.135407 GTP + 0.00309647 Menaquinone 8 + 0.010648 Diisoheptadecanoylphosphatidylethanolamine + 0.375389 L-Leucine + 0.00309647 Co2+ + 0.246697 L-Arginine + 0.0908319 UTP + 0.010648 Anteisoheptadecanoylcardiolipin (B. subtilis) + 0.0250106 Bactoprenyl diphosphate + 0.010869 TTP + 0.00309647 Calomide + 0.00309647 TPP + 0.219088 L-Glutamate + 0.352233 L-Valine + 0.219088 L-Glutamine + 0.00309647 Fe2+ + 0.00309647 Spermidine + 0.00309647 Tetrahydrofolate + 0.010648 Dianteisoheptadecanoylphosphatidylglycerol + 0.010648 Phosphatidylglycerol dioctadecanoyl + 0.00309647 Ca2+ => 0.00309647 apo-ACP + 39.9969 Phosphate + 0.48459 PPi + 40 H+ + Biomass + 40 ADP + 0.00309647 Dimethylbenzimidazole + 0.0250106 Peptidoglycan polymer (n-1 subunits) + 0.00309647 Cobinamide